pair10_40-400REF (csiro/PLUM): Fatty acid synthesis
Organism: Pseudomonas aeruginosa PAO1
10 reactions.
The model file names no subsystems; reactions are grouped by the subsystem or pathway that their identifiers have in BiGG, VMH, KEGG or MetaCyc, so a group may be only a fragment of its pathway.

1. Fatty acid biosynthesis (n-C16:0)
   Malonyl-[acyl-carrier protein] + Myristoyl-ACP (n-C14:0ACP) + 3 H+ + 2 NADPH -> Palmitoyl-ACP (n-C16:0ACP) + acyl carrier protein + CO2 + H2O + 2 NADP+  (cytosol)

2. Butyrate Coenzyme A Ligase
   Valeric Acid + ATP + CoA -> Pentanoyl Coenzyme A + AMP + Diphosphate  (cytosol)

3. HMR 2380
   Dihomo-gamma-linolenyl coenzyme A + H+ + NADPH + O2 -> C20:4-CoA + 2 H2O + NADP+  (cytosol)

4. B-ketoacyl synthetase (Iso-C17:1), EC 2.3.1.41
   Isovaleryl-CoA + 16 H+ + 6 Malonyl CoA C24H33N7O19P3S + 11 NADPH -> Fatty acid (Iso-C17:1) + 6 CO2 + 7 CoA + 5 H2O + 11 NADP+  (cytosol)

5. RE3234
   3-oxo-cis-15-tetracosaenoyl-CoA + H+ + NADPH -> 3(S)-hydroxy-cis-15-tetracosaenoyl-CoA + NADP+  (cytosol)

6. RE3229
   Trans,cis-2,11-eicosadienoyl-CoA + H+ + NADPH -> 11-cis-eicosenoyl-CoA + NADP+  (cytosol)

7. Prostaglandin-Endoperoxide Synthase
   H+ + NADPH + 2 O2 + Timnodonic acid C20:5, n-3 -> PGH3 + H2O + NADP+  (cytosol)

8. B-ketoacyl synthetase (Anteiso-C17:1), EC 2.3.1.41
   2-Methylbutanoyl-CoA + 16 H+ + 6 Malonyl CoA C24H33N7O19P3S + 11 NADPH -> Fatty acid (Anteiso-C17:1) + 6 CO2 + 7 CoA + 5 H2O + 11 NADP+  (cytosol)

9. Very-Long-Chain Enoyl Coenzyme A Reductase
   (2E)-Heneicosenoyl Coenzyme A + H+ + NADPH -> Heneicosanoyl Coenzyme A + NADP+  (cytosol)

10. B-ketoacyl synthetase (Iso-C15:0), EC 2.3.1.41
   14 H+ + Isovaleryl-CoA + 5 Malonyl CoA C24H33N7O19P3S + 10 NADPH -> Fatty acid (Iso-C15:0) + 5 CO2 + 6 CoA + 4 H2O + 10 NADP+  (cytosol)